Biosynthesis of various secondary metabolites - part 3 in an organism or community that the file does not name
Subsystem of caujManual5a (davinsaviro/21soilGEMs), a genome-scale metabolic model of an organism or community that the file does not name. It holds 4 reactions and 8 genes.

- Acetyl-CoA + L-Serine <-> CoA + O-Acetyl-L-serine in the cytoplasm. acetyl-CoA:L-serine O-acetyltransferase (EC 2.3.1.30), encoded by Cau_ji_chr_0971. Included by getKEGGModelForOrganism (using HMMs)
- L-Glutamate + O-Phospho-L-serine <-> Orthophosphate + N-[(2S)-2-Amino-2-carboxyethyl]-L-glutamate in the cytoplasm. O-phospho-L-serine:L-glutamate N-(2S)-2-amino-2-carboxyethyltransferase (EC 2.5.1.140), encoded by Cau_ji_chr_4474 or Cau_ji_chr_1999 or Cau_ji_chr_0052 or Cau_ji_pla_0247 or Cau_ji_pla_0287. Included by getKEGGModelForOrganism (using HMMs)
- H2O + NAD+ + N-[(2S)-2-Amino-2-carboxyethyl]-L-glutamate <-> NADH + 2-Oxoglutarate + H+ + L-2,3-Diaminopropanoate in the cytoplasm. N-[(2S)-2-amino-2-carboxyethyl]-L-glutamate:NAD+ dehydrogenase (L-2,3-diaminopropanoate-forming) (EC 1.5.1.51), encoded by Cau_ji_pla_0421. Included by getKEGGModelForOrganism (using HMMs)
- 2-[(L-Alanin-3-ylcarbamoyl)methyl]-2-hydroxybutanedioate <-> CO2 + 2-[(2-Aminoethylcarbamoyl)methyl]-2-hydroxybutanedioate in the cytoplasm. 2-[(L-alanin-3-ylcarbamoyl)methyl]-2-hydroxybutanedioate carboxy-lyase (2-[(2-aminoethylcarbamoyl)methyl]-2-hydroxybutanedioate-forming) (EC 4.1.1.117), encoded by Cau_ji_chr_1567. Included by getKEGGModelForOrganism (using HMMs)

Genes: Cau_ji_chr_0971, Cau_ji_pla_0421, Cau_ji_chr_4474, Cau_ji_chr_1999, Cau_ji_chr_0052, Cau_ji_pla_0247, Cau_ji_pla_0287, Cau_ji_chr_1567